GCA_900537995.1 (dienerlab/2026_strain_course): salinosporamide A biosynthesis
Organism: an organism or community that the file does not name
12 reactions and 3 genes.

reaction | equation | compartment | EC | gene rule | PMID
rxn01138_c0: Adenosine:phosphate alpha-D-ribosyltransferase | Phosphate + Adenosine ⇌ Ribose 1-phosphate + Adenine | cytosol | 2.4.2.1 | LR027880_1_1562 | -
rxn01859_c0: Deoxyadenosine:orthophosphate ribosyltransferase | Phosphate + Deoxyadenosine ⇌ Adenine + deoxyribose-1-phosphate | cytosol | 2.4.2.1 | LR027880_1_1562 | -
rxn01446_c0: Deoxyguanosine:orthophosphate ribosyltransferase | Phosphate + Deoxyguanosine ⇌ Guanine + deoxyribose-1-phosphate | cytosol | 2.4.2.2, 2.4.2.4 | LR027880_1_1562 or LR027880_1_1924 | -
rxn01548_c0: guanosine:phosphate alpha-D-ribosyltransferase | Phosphate + Guanosine ⇌ Ribose 1-phosphate + Guanine | cytosol | 2.4.2.1 | LR027880_1_1562 | -
rxn01358_c0: inosine:phosphate alpha-D-ribosyltransferase | Phosphate + Inosine ⇌ Ribose 1-phosphate + HYXN | cytosol | 2.4.2.1 | LR027880_1_1562 | -
rxn01985_c0: Deoxyinosine:orthophosphate ribosyltransferase | Phosphate + Deoxyinosine ⇌ HYXN + deoxyribose-1-phosphate | cytosol | 2.4.2.2, 2.4.2.4 | LR027880_1_1562 or LR027880_1_1924 | -
rxn01799_c0: deoxyuridine:orthophosphate 2-deoxy-D-ribosyltransferase | Phosphate + Deoxyuridine ⇌ Uracil + deoxyribose-1-phosphate | cytosol | 2.4.2.2, 2.4.2.4 | LR027880_1_1562 or LR027880_1_1924 | -
rxn01684_c0: purine-nucleoside:phosphate ribosyltransferase | Phosphate + Nebularine ⇌ Ribose 1-phosphate + Purine | cytosol | 2.4.2.1 | LR027880_1_1562 | -
rxn01256_c0: Chorismate pyruvatemutase | Chorismate → Prephenate | cytosol | 5.4.99.5 | LR027880_1_2108 | -
rxn01646_c0: N-Ribosylnicotinamide:orthophosphate ribosyltransferase | Phosphate + N-Ribosylnicotinamide → H+ + Ribose 1-phosphate + Nicotinamide | cytosol | 2.4.2.1 | LR027880_1_1562 | -
rxn01647_c0: Nicotinate D-ribonucleoside:orthophosphate ribosyltransferase | Phosphate + Nicotinate D-ribonucleoside → H+ + Ribose 1-phosphate + Niacin | cytosol | 2.4.2.1 | LR027880_1_1562 | -
rxn01649_c0: Xanthosine:orthophosphate ribosyltransferase | Phosphate + Xanthosine → Ribose 1-phosphate + XAN | cytosol | 2.4.2.1 | LR027880_1_1562 | -

Genes: LR027880_1_1562, LR027880_1_2108, LR027880_1_1924